Path2Models BMID000000141041: alpha-Linolenic acid metabolism
Organism: Scheffersomyces stipitis (strain ATCC 58785 / CBS 6054 / NBRC 10063 / NRRL Y-11545)
9 reactions and 5 genes.
The model assigns no subsystems; reactions are grouped by the KEGG pathway of their KEGG reaction, so a group may be only a fragment of its pathway. Arrows are two-way because the pipeline did not curate directions.

1. R07896 (MNXR60557_i), EC 1.3.3.6
   FADH2 + OPC4-trans-2-enoyl-CoA ⇌ OPC4-CoA + FAD  (intracellular)
   Genes: POX1-3
   KEGG R07896

2. R07895 (MNXR17654_i), EC 2.3.1.16
   CoA + OPC6-3-ketoacyl-CoA ⇌ acetyl-CoA(4-) + OPC4-CoA  (intracellular)
   Genes: POT1-2 or POT1
   KEGG R07895

3. R07899 (MNXR17658_i), EC 2.3.1.16
   CoA + OPC4-3-ketoacyl-CoA ⇌ acetyl-CoA(4-) + jasmonoyl-CoA  (intracellular)
   Genes: POT1-2 or POT1
   KEGG R07899

4. R07891 (MNXR17650_i), EC 2.3.1.16
   CoA + OPC8-3-ketoacyl-CoA ⇌ acetyl-CoA(4-) + OPC6-CoA  (intracellular)
   Genes: POT1-2 or POT1
   KEGG R07891

5. R07892 (MNXR60556_i), EC 1.3.3.6
   FADH2 + OPC6-trans-2-enoyl-CoA ⇌ OPC6-CoA + FAD  (intracellular)
   Genes: POX1-3
   KEGG R07892

6. 8-[(1R,2R)-3-oxo-2-{(Z)-pent-2-enyl}cyclopentyl]octanoate:NADP+ 4-oxidoreductase (MNXR56668_i), EC 1.3.1.42
   H(+) + (15Z)-12-oxophyto-10,15-dienoate + NADPH ⇌ NADP(+) + OPC-8:0  (intracellular)
   Genes: OYE3.1
   KEGG R03401

7. R07888 (MNXR60555_i), EC 1.3.3.6
   FADH2 + OPC8-trans-2-enoyl-CoA ⇌ OPC8-CoA + FAD  (intracellular)
   Genes: POX1-3
   KEGG R07888

8. R07859 (MNXR48832_i), EC 3.1.1.4
   alpha-linolenate + 1-acylglycerophosphocholine ⇌ a 1,2-diacyl-sn-glycero-3-phosphocholine + H2O  (intracellular)
   Genes: PICST_40606
   KEGG R07859

9. R07860 (MNXR60536_i), EC 3.1.1.32
   2-acylglycerophosphocholine + alpha-linolenate ⇌ a 1,2-diacyl-sn-glycero-3-phosphocholine + H2O  (intracellular)
   Genes: PICST_40606
   KEGG R07860

Genes: POX1-3, POT1-2, POT1, OYE3.1, PICST_40606